Folate biosynthesis in Lactiplantibacillus plantarum
Subsystem of Lactobacillus plantarum strain DF (Tjmoutinho/Lactobacillus), a genome-scale metabolic model of Lactiplantibacillus plantarum. It holds 10 reactions and 8 genes.
The model file names no subsystems; reactions are grouped by the subsystem or pathway that their identifiers have in BiGG, VMH, KEGG or MetaCyc, so a group may be only a fragment of its pathway.

1. 2-amino-4-hydroxy-6-(D-erythro-1,2,3-trihydroxypropyl)-7,8-dihydropteridine glycolaldehyde-lyase (rxn02504_c), EC 4.1.2.25
   Dihydroneopterin ⇌ Glycolaldehyde + 6-hydroxymethyl dihydropterin  (cytosol)
   Genes: 1590_._288_._peg_._1410

2. ATP:2-amino-4-hydroxy-6-hydroxymethyl-7,8-dihydropteridine 6'-pyrophosphotransferase (rxn02503_c), EC 2.7.6.3
   ATP + 6-hydroxymethyl dihydropterin ⇌ AMP + H+ + 2-Amino-4-hydroxy-6-hydroxymethyl-7-8-dihydropteridinediphosphate  (cytosol)
   Genes: 1590_._288_._peg_._1411

3. 2-amino-4-hydroxy-6-hydroxymethyl-7,8-dihydropteridine-diphosphate:4-aminobenzoate 2-amino-4-hydroxydihydropteridine-6-methenyltransferase (rxn02201_c), EC 2.5.1.15
   ABEE + 2-Amino-4-hydroxy-6-hydroxymethyl-7-8-dihydropteridinediphosphate → PPi + H+ + Dihydropteroate  (cytosol)
   Genes: 1590_._288_._peg_._1415 or 1590_._288_._peg_._2625

4. 2-amino-4-hydroxy-6-hydroxymethyl-7,8-dihydropteridine:4-aminobenzoate 2-amino-4-hydroxydihydropteridine-6-methenyltransferase (rxn02200_c), EC 2.5.1.15
   ABEE + 6-hydroxymethyl dihydropterin ⇌ H2O + Dihydropteroate  (cytosol)
   Genes: 1590_._288_._peg_._1415 or 1590_._288_._peg_._2625

5. 7,8-dihydropteroate:L-glutamate ligase (ADP-forming) (rxn01603_c), EC 6.3.2.12, 6.3.2.17
   ATP + L-Glutamate + Dihydropteroate → ADP + Phosphate + H+ + Dihydrofolate  (cytosol)
   Genes: (1590_._288_._peg_._1413 or 1590_._288_._peg_._2369) and (1590_._288_._peg_._1413 or 1590_._288_._peg_._2369)

6. GTP 8,9-hydrolase (rxn00302_c), EC 3.5.4.16
   H2O + GTP → Formamidopyrimidine nucleoside triphosphate  (cytosol)
   Genes: 1590_._288_._peg_._1412 or 1590_._288_._peg_._1386

7. formamidopyrimidine nucleoside triphosphate amidohydrolase (rxn03419_c), EC 3.5.4.16
   H2O + Formamidopyrimidine nucleoside triphosphate ⇌ Formate + H+ + 2,5-Diaminopyrimidine nucleoside triphosphate  (cytosol)
   Genes: 1590_._288_._peg_._1412 or 1590_._288_._peg_._1386

8. 2,5-Diaminopyrimidine nucleoside triphosphate mutase (rxn03421_c), EC 3.5.4.16
   2,5-Diaminopyrimidine nucleoside triphosphate ⇌ 2,5-Diamino-6-(5'-triphosphoryl-3',4'-trihydroxy-2'-oxopentyl)- amino-4-oxopyrimidine  (cytosol)
   Genes: 1590_._288_._peg_._1412 or 1590_._288_._peg_._1386

9. 2-Amino-4-hydroxy-6-(erythro-1,2,3-trihydroxypropyl) dihydropteridine triphosphate hydrolase (rxn03174_c), EC 3.5.4.16
   2,5-Diamino-6-(5'-triphosphoryl-3',4'-trihydroxy-2'-oxopentyl)- amino-4-oxopyrimidine → H2O + 7,8-Dihydroneopterin 3'-triphosphate  (cytosol)
   Genes: 1590_._288_._peg_._1412 or 1590_._288_._peg_._1386

10. Tetrahydrofolate:L-glutamate gamma-ligase (ADP-forming) (rxn00689_c), EC 6.3.2.17
   ATP + L-Glutamate + Tetrahydrofolate → ADP + Phosphate + H+ + THF-L-glutamate  (cytosol)
   Genes: (1590_._288_._peg_._1413 or 1590_._288_._peg_._2369) and (1590_._288_._peg_._1413 or 1590_._288_._peg_._2369)

Genes: 1590_._288_._peg_._1415, 1590_._288_._peg_._2625, 1590_._288_._peg_._1410, 1590_._288_._peg_._1412, 1590_._288_._peg_._1386, 1590_._288_._peg_._1411, 1590_._288_._peg_._1413, 1590_._288_._peg_._2369